Folate biosynthesis in Pseudomonas entomophila (strain L48)
Subsystem of Path2Models BMID000000141579, a genome-scale metabolic model of Pseudomonas entomophila (strain L48). It holds 28 reactions and 32 genes.
The model assigns no subsystems; reactions are grouped by the KEGG pathway of their KEGG reaction, so a group may be only a fragment of its pathway. Arrows are two-way because the pipeline did not curate directions.

1. dihydrofolate:NAD+ oxidoreductase, EC 1.5.1.3
   H(+) + NADH(2-) + folate <-> dihydrofolate(2-) + NAD(+)  (intracellular)
   Genes: PSEEN_RS01235
   KEGG R02235

2. 5,6,7,8-tetrahydrofolate:NAD+ oxidoreductase, EC 1.5.1.3
   H(+) + NADH(2-) + dihydrofolate(2-) <-> (6S)-5,6,7,8-tetrahydrofolate + NAD(+)  (intracellular)
   Genes: PSEEN_RS01235 or folM
   KEGG R00936

3. 5,6,7,8-tetrahydrofolate:NAD+ oxidoreductase, EC 1.5.1.3
   2 H(+) + 2 NADH(2-) + folate <-> (6S)-5,6,7,8-tetrahydrofolate + 2 NAD(+)  (intracellular)
   Genes: PSEEN_RS01235
   KEGG R00937

4. 5,6,7,8-tetrahydrofolate:NADP+ oxidoreductase, EC 1.5.1.3
   H(+) + dihydrofolate(2-) + NADPH <-> NADP(+) + (6S)-5,6,7,8-tetrahydrofolate  (intracellular)
   Genes: PSEEN_RS01235 or folM or MetaCyc_GJB8_246_MONOMER
   KEGG R00939

5. dihydrofolate:NADP+ oxidoreductase, EC 1.5.1.3
   H(+) + NADPH + folate <-> dihydrofolate(2-) + NADP(+)  (intracellular)
   Genes: PSEEN_RS01235
   KEGG R02236

6. 7,8-dihydropteroate:L-glutamate ligase (ADP-forming), EC 6.3.2.12, 6.3.2.17
   H(+) + dihydrofolate(2-) + ADP + phosphate <-> ATP + L-glutamate + 7,8-dihydropteroate  (intracellular)
   Genes: folC or MetaCyc_GJB8_1595_MONOMER
   KEGG R02237

7. 2-amino-4-hydroxy-6-hydroxymethyl-7,8-dihydropteridine-diphosphate:4-aminobenzoate 2-amino-4-hydroxydihydropteridine-6-methenyltransferase, EC 2.5.1.15
   2-Amino-4-hydroxy-6-hydroxymethyl-7,8-dihydropteridine diphosphate + 4-aminobenzoate <-> diphosphate(3-) + 7,8-dihydropteroate  (intracellular)
   Genes: folP or MetaCyc_GJB8_732_MONOMER
   KEGG R03067

8. 2-amino-4-hydroxy-6-hydroxymethyl-7,8-dihydropteridine:4-aminobenzoate 2-amino-4-hydroxydihydropteridine-6-methenyltransferase, EC 2.5.1.15
   H2O + 7,8-dihydropteroate <-> 4-aminobenzoate + 2-amino-6-(hydroxymethyl)-7,8-dihydropteridin-4-ol  (intracellular)
   Genes: folP
   KEGG R03066

9. ATP:2-amino-4-hydroxy-6-hydroxymethyl-7,8-dihydropteridine 6'-pyrophosphotransferase, EC 2.7.6.3
   H(+) + 2-Amino-4-hydroxy-6-hydroxymethyl-7,8-dihydropteridine diphosphate + AMP <-> ATP + 2-amino-6-(hydroxymethyl)-7,8-dihydropteridin-4-ol  (intracellular)
   Genes: folK or folK or MetaCyc_GJB8_385_MONOMER or MetaCyc_GJB8_4499_MONOMER
   KEGG R03503

10. 2-amino-4-hydroxy-6-(D-erythro-1,2,3-trihydroxypropyl)-7,8-dihydropteridine glycolaldehyde-lyase, EC 4.1.2.25
   7,8-dihydroneopterin <-> glycolaldehyde + 2-amino-6-(hydroxymethyl)-7,8-dihydropteridin-4-ol  (intracellular)
   Genes: folB or MetaCyc_GJB8_384_MONOMER
   KEGG R03504

11. 4-amino-4-deoxychorismate pyruvate-lyase, EC 4.1.3.38
   H(+) + pyruvate + 4-aminobenzoate <-> 4-amino-4-deoxychorismate(1-)  (intracellular)
   Genes: pabC or MetaCyc_GJB8_1525_MONOMER
   KEGG R05553

12. chorismate:L-glutamine aminotransferase, EC 2.6.1.85
   chorismate(2-) + L-glutamine zwitterion <-> 4-amino-4-deoxychorismate(1-) + L-glutamate  (intracellular)
   Genes: pabB or MetaCyc_GJB8_3809_MONOMER or MetaCyc_GJB8_5165_MONOMER or MetaCyc_GJB8_1796_MONOMER
   KEGG R01716

13. Tetrahydrofolyl-[Glu](n):L-glutamate gamma-ligase (ADP-forming), EC 6.3.2.17
   Tetrahydrofolyl-[Glu](n) + ATP + L-glutamate <-> Tetrahydrofolyl-[Glu](n) + ADP + phosphate  (intracellular)
   Genes: folC
   KEGG R04241

14. Tetrahydrofolate:L-glutamate gamma-ligase (ADP-forming), EC 6.3.2.17
   ATP + (6S)-5,6,7,8-tetrahydrofolate + L-glutamate <-> a tetrahydrofolate-glutamate + ADP + phosphate  (intracellular)
   Genes: folC
   KEGG R00942

15. GTP 8,9-lyase (cyclic pyranopterin monophosphate-forming), EC 4.1.99.18
   H2O + GTP <-> diphosphate(3-) + cyclic pyranopterin monophosphate hydrate  (intracellular)
   Genes: PSEEN_RS07575 or moaA or moaC
   KEGG R09394

16. R09395
   cyclic pyranopterin monophosphate hydrate + 2 a sulfur acceptor <-> Molybdopterin  (intracellular)
   Genes: moaE or PSEEN_RS21000
   KEGG R09395

17. R04638, EC 3.6.1.-, 3.6.1.n4
   H2O + 7,8-dihydroneopterin 3'-triphosphate(4-) <-> H(+) + diphosphate(3-) + 7,8-dihydroneopterin 3'-phosphate(2-)  (intracellular)
   KEGG R04638

18. R04621, EC 3.6.1.-
   phosphate + 7,8-dihydroneopterin <-> 7,8-dihydroneopterin 3'-phosphate(2-) + H2O  (intracellular)
   KEGG R04621

19. 5,6,7,8-tetrahydrofolate:NADP+ oxidoreductase, EC 1.5.1.3
   2 H(+) + 2 NADPH + folate <-> 2 NADP(+) + (6S)-5,6,7,8-tetrahydrofolate  (intracellular)
   Genes: PSEEN_RS01235
   KEGG R00940

20. 7-aminomethyl-7-carbaguanine:NADP+ oxidoreductase, EC 1.7.1.13
   3 H(+) + 7-cyano-7-deazaguanine + 2 NADPH <-> 7-ammoniomethyl-7-deazaguanine + 2 NADP(+)  (intracellular)
   Genes: queF or MetaCyc_GJB8_3504_MONOMER
   KEGG R07605

21. GTP 8,9-hydrolase, EC 3.5.4.16
   H(+) + H2O + GTP <-> Formamidopyrimidine nucleoside triphosphate  (intracellular)
   Genes: folE or folE
   KEGG R00428

22. formamidopyrimidine nucleoside triphosphate amidohydrolase, EC 3.5.4.16
   H2O + Formamidopyrimidine nucleoside triphosphate <-> 2 H(+) + formate + triaminopyrimidine triphosphate  (intracellular)
   Genes: folE or folE
   KEGG R05046

23. 2,5-Diaminopyrimidine nucleoside triphosphate mutase, EC 3.5.4.16
   H(+) + triaminopyrimidine triphosphate <-> 2,5-Diamino-6-(5'-triphosphoryl-3',4'-trihydroxy-2'-oxopentyl)- amino-4-oxopyrimidine  (intracellular)
   Genes: folE or folE
   KEGG R05048

24. 2-Amino-4-hydroxy-6-(erythro-1,2,3-trihydroxypropyl) dihydropteridine triphosphate hydrolase, EC 3.5.4.16
   H(+) + H2O + 7,8-dihydroneopterin 3'-triphosphate(4-) <-> 2,5-Diamino-6-(5'-triphosphoryl-3',4'-trihydroxy-2'-oxopentyl)- amino-4-oxopyrimidine  (intracellular)
   Genes: folE or folE
   KEGG R04639

25. 7-carboxy-7-carbaguanine:ammonia ligase (ADP-forming), EC 6.3.4.20
   H(+) + H2O + 7-cyano-7-deazaguanine + ADP + phosphate <-> NH4(+) + ATP + 7-carboxy-7-deazaguanine  (intracellular)
   Genes: queC
   KEGG R09978

26. 6-carboxy-5,6,7,8-tetrahydropterin ammonia-lyase, EC 4.3.99.3
   H(+) + 6-carboxy-5,6,7,8-tetrahydropterin <-> NH4(+) + 7-carboxy-7-deazaguanine  (intracellular)
   Genes: queE
   KEGG R10002

27. 2-amino-4-hydroxy-6-(erythro-1,2,3-trihydroxypropyl) dihydropteridine triphosphate lyase, EC 4.2.3.12
   H(+) + triphosphate(4-) + 6-pyruvoyl-5,6,7,8-tetrahydropterin <-> H(+) + 7,8-dihydroneopterin 3'-triphosphate(4-)  (intracellular)
   Genes: queD or PSEEN_RS11720 or MetaCyc_GJB8_2392_MONOMER or MetaCyc_GJB8_1808_MONOMER
   KEGG R04286

28. 7,8-dihydroneopterin 3'-triphosphate acetaldehyde-lyase (6-carboxy-5,6,7,8-tetrahydropterin and triphosphate-forming), EC 4.1.2.50
   H(+) + H2O + 7,8-dihydroneopterin 3'-triphosphate(4-) <-> 2 H(+) + 6-carboxy-5,6,7,8-tetrahydropterin + triphosphate(4-) + acetaldehyde  (intracellular)
   Genes: queD or PSEEN_RS11720
   KEGG R09959